Nicotinate and nicotinamide metabolism in Elusimicrobium minutum Pei191
Subsystem of Elusimicrobium minutum Pei191 (ModelSEED/ProjectNotebooks), a genome-scale metabolic model of Elusimicrobium minutum Pei191. It holds 12 reactions and 10 genes.
The model file names no subsystems; reactions are grouped by the subsystem or pathway that their identifiers have in BiGG, VMH, KEGG or MetaCyc, so a group may be only a fragment of its pathway.

1. L-aspartate oxidase, EC 1.4.3.16
   L-Aspartate + O2 -> Iminoaspartate + H+ + H2O2  (cytosol)
   Genes: peg_337

2. quinolinate synthase, EC 2.5.1.72
   Iminoaspartate + Glycerone-phosphate -> 2 H2O + Phosphate + H+ + Quinolinate  (cytosol)
   Genes: peg_431

3. Nicotinate-nucleotide:pyrophosphate phosphoribosyltransferase, EC 2.4.2.19
   PRPP + 2 H+ + Quinolinate -> CO2 + PPi + Nicotinate ribonucleotide  (cytosol)
   Genes: peg_432

4. ATP:nicotinamide-nucleotide adenylyltransferase, EC 2.7.7.1, 2.7.7.18
   ATP + Nicotinate ribonucleotide <-> PPi + Deamido-NAD  (cytosol)
   Genes: peg_937

5. Deamino-NAD+:ammonia ligase (AMP-forming), EC 6.3.1.5, 6.3.5.1
   ATP + NH3 + Deamido-NAD -> PPi + AMP + NAD  (cytosol)
   Genes: peg_681

6. Deamido-NAD+:L-glutamine amido-ligase (AMP-forming), EC 6.3.5.1
   H2O + L-Glutamine + ATP + Deamido-NAD -> PPi + L-Glutamate + AMP + NAD  (cytosol)
   Genes: peg_681

7. Nicotinate D-ribonucleotide phosphohydrolase, EC 3.1.3.5
   H2O + Nicotinate ribonucleotide -> Phosphate + H+ + Nicotinate D-ribonucleoside  (cytosol)
   Genes: peg_1077 or peg_1532 or peg_1531

8. Nicotinate D-ribonucleoside:orthophosphate ribosyltransferase, EC 2.4.2.1
   Phosphate + Nicotinate D-ribonucleoside <-> Ribose 1-phosphate + Niacin  (cytosol)
   Genes: peg_650

9. N-Ribosylnicotinamide:orthophosphate ribosyltransferase, EC 2.4.2.1
   Phosphate + N-Ribosylnicotinamide <-> Ribose 1-phosphate + Nicotinamide  (cytosol)
   Genes: peg_650

10. Nicotinamide ribonucleotide phosphohydrolase, EC 3.1.3.5
   H2O + Nicotinamide ribonucleotide -> Phosphate + H+ + N-Ribosylnicotinamide  (cytosol)
   Genes: peg_1077 or peg_1532 or peg_1531

11. ATP:nicotinamide-nucleotide adenylyltransferase, EC 2.7.7.1, 2.7.7.18
   Nicotinamide ribonucleotide + ATP <-> PPi + NAD  (cytosol)
   Genes: peg_937

12. ATP:NAD+ 2'-phosphotransferase, EC 2.7.1.23
   ATP + NAD <-> ADP + NADP  (cytosol)
   Genes: peg_439